Pathway: 2-Oxocarboxylic acid metabolism - Streptococcus rubneri
KEGG pathway srun01210
Organism: Streptococcus rubneri (Prokaryotes > Bacteria > Bacilli > Streptococcus)
The steps and any description are KEGG's general ones. This genome's genes are matched to them by orthology.
Only part of this genome's gene assignments is listed here.
Class: Pathway map

## Valine/isoleucine biosynthesis, pyruvate => valine / 2-oxobutanoate => isoleucine (module M00019, complete in this genome)
(1) Pyruvate => (S)-2-Acetolactate. (S)-2-Acetolactate + CO2 <=> 2 Pyruvate (R00226, EC 2.2.1.6). Catalysed by acetolactate synthase I/II/III large subunit: LPB404_02660; acetolactate synthase I/III small subunit: ilvN (LPB404_02665).
(2) (S)-2-Acetolactate <=> 3-Hydroxy-3-methyl-2-oxobutanoic acid (R05071, EC 1.1.1.86). Catalysed by ketol-acid reductoisomerase: ilvC (LPB404_02670).
(3) 3-Hydroxy-3-methyl-2-oxobutanoic acid => (R)-2,3-Dihydroxy-3-methylbutanoate. (R)-2,3-Dihydroxy-3-methylbutanoate + NADP+ <=> 3-Hydroxy-3-methyl-2-oxobutanoic acid + NADPH + H+ (R04440, EC 1.1.1.86). Catalysed by ketol-acid reductoisomerase: ilvC.
Alternative to steps 2-3: (S)-2-Acetolactate => (R)-2,3-Dihydroxy-3-methylbutanoate. (R)-2,3-Dihydroxy-3-methylbutanoate + NADP+ <=> (S)-2-Acetolactate + NADPH + H+ (R04439, EC 1.1.1.86). Catalysed by ketol-acid reductoisomerase: ilvC.
(4) (R)-2,3-Dihydroxy-3-methylbutanoate => 3-Methyl-2-oxobutanoic acid. (R)-2,3-Dihydroxy-3-methylbutanoate <=> 3-Methyl-2-oxobutanoic acid + H2O (R04441, EC 4.2.1.9). Catalysed by dihydroxy-acid dehydratase: ilvD (LPB404_01340).
(5) 3-Methyl-2-oxobutanoic acid <=> L-Valine. L-Valine + 2-Oxoglutarate <=> 3-Methyl-2-oxobutanoic acid + L-Glutamate (R01214, EC 2.6.1.42). Catalysed by branched-chain amino acid aminotransferase: LPB404_05345.
(6) New starting compound: 2-Oxobutanoate => (S)-2-Aceto-2-hydroxybutanoate. Pyruvate + 2-Oxobutanoate <=> (S)-2-Aceto-2-hydroxybutanoate + CO2 (R08648, EC 2.2.1.6). Catalysed by acetolactate synthase I/II/III large subunit: LPB404_02660; acetolactate synthase I/III small subunit: ilvN.
(7) (S)-2-Aceto-2-hydroxybutanoate <=> (R)-3-Hydroxy-3-methyl-2-oxopentanoate (R05069, EC 1.1.1.86). Catalysed by ketol-acid reductoisomerase: ilvC.
(8) (R)-3-Hydroxy-3-methyl-2-oxopentanoate => (R)-2,3-Dihydroxy-3-methylpentanoate. (R)-2,3-Dihydroxy-3-methylpentanoate + NADP+ <=> (R)-3-Hydroxy-3-methyl-2-oxopentanoate + NADPH + H+ (R05068, EC 1.1.1.86). Catalysed by ketol-acid reductoisomerase: ilvC.
(9) (R)-2,3-Dihydroxy-3-methylpentanoate => (S)-3-Methyl-2-oxopentanoic acid. (R)-2,3-Dihydroxy-3-methylpentanoate <=> (S)-3-Methyl-2-oxopentanoic acid + H2O (R05070, EC 4.2.1.9). Catalysed by dihydroxy-acid dehydratase: ilvD.
(10) (S)-3-Methyl-2-oxopentanoic acid <=> L-Isoleucine. L-Isoleucine + 2-Oxoglutarate <=> (S)-3-Methyl-2-oxopentanoic acid + L-Glutamate (R02199, EC 2.6.1.42). Catalysed by branched-chain amino acid aminotransferase: LPB404_05345.

## Leucine biosynthesis, 2-oxoisovalerate => 2-oxoisocaproate (module M00432, complete in this genome)
(1) 3-Methyl-2-oxobutanoic acid + Acetyl-CoA => alpha-Isopropylmalate. alpha-Isopropylmalate + CoA <=> Acetyl-CoA + 3-Methyl-2-oxobutanoic acid + H2O (R01213, EC 2.3.3.13). Catalysed by 2-isopropylmalate synthase: LPB404_05275.
(2) alpha-Isopropylmalate => (2R,3S)-3-Isopropylmalate. alpha-Isopropylmalate <=> 2-Isopropylmaleate + H2O (R03968, EC 4.2.1.33). Catalysed by 3-isopropylmalate/(R)-2-methylmalate dehydratase large subunit: leuC (LPB404_05290); 3-isopropylmalate/(R)-2-methylmalate dehydratase small subunit: leuD (LPB404_05295). Then: (2R,3S)-3-Isopropylmalate <=> 2-Isopropylmaleate + H2O (R04001, EC 4.2.1.33). Catalysed by 3-isopropylmalate/(R)-2-methylmalate dehydratase large subunit: leuC; 3-isopropylmalate/(R)-2-methylmalate dehydratase small subunit: leuD.
(3) (2R,3S)-3-Isopropylmalate => 4-Methyl-2-oxopentanoate. (2R,3S)-3-Isopropylmalate + NAD+ <=> (2S)-2-Isopropyl-3-oxosuccinate + NADH + H+ (R04426, EC 1.1.1.85). Catalysed by 3-isopropylmalate dehydrogenase: leuB (LPB404_05280). Then: 4-Methyl-2-oxopentanoate + CO2 <=> (2S)-2-Isopropyl-3-oxosuccinate (R01652). Non-enzymatic.

## Isoleucine biosynthesis, pyruvate => 2-oxobutanoate (module M00535, partly present)
(1) Pyruvate => (R)-2-Methylmalate. Reaction R07399.
(2) (R)-2-Methylmalate => 2-Methylmaleate. (R)-2-Methylmalate <=> 2-Methylmaleate + H2O (R03896, EC 4.2.1.35). Catalysed by 3-isopropylmalate/(R)-2-methylmalate dehydratase large subunit: leuC; 3-isopropylmalate/(R)-2-methylmalate dehydratase small subunit: leuD.
(3) 2-Methylmaleate => D-erythro-3-Methylmalate. 2-Methylmaleate + H2O <=> D-erythro-3-Methylmalate (R03898, EC 4.2.1.35). Catalysed by 3-isopropylmalate/(R)-2-methylmalate dehydratase large subunit: leuC; 3-isopropylmalate/(R)-2-methylmalate dehydratase small subunit: leuD.
(4) D-erythro-3-Methylmalate => 2-Oxobutanoate. 2-Oxobutanoate + CO2 + NADH + H+ <=> D-erythro-3-Methylmalate + NAD+ (R00994, EC 1.1.1.85). Catalysed by 3-isopropylmalate dehydrogenase: leuB.

## Further reactions
L-Aspartate => 4-Phospho-L-aspartate. ATP + L-Aspartate <=> ADP + 4-Phospho-L-aspartate (R00480, EC 2.7.2.4). Catalysed by aspartate kinase: LPB404_02810.
4-Phospho-L-aspartate => L-Aspartate 4-semialdehyde. L-Aspartate 4-semialdehyde + Orthophosphate + NADP+ <=> 4-Phospho-L-aspartate + NADPH + H+ (R02291, EC 1.2.1.11). Catalysed by aspartate-semialdehyde dehydrogenase: LPB404_05500.
2-Oxoglutarate <=> L-Glutamate. L-Alanine + 2-Oxoglutarate <=> Pyruvate + L-Glutamate (R00258, EC 2.6.1.2). Catalysed by alanine-synthesizing transaminase: LPB404_08585.
2-Oxoglutarate => Succinyl-CoA. 2-Oxoglutarate + CoA + NAD+ <=> Succinyl-CoA + CO2 + NADH + H+ (R08549, EC 1.2.1.105). Catalysed by dihydrolipoyl dehydrogenase: lpdA (LPB404_05585).
2-Oxoadipate => Glutaryl-CoA. 2-Oxoadipate + CoA + NAD+ <=> Glutaryl-CoA + CO2 + NADH + H+ (R01933, EC 1.2.1.-). Catalysed by dihydrolipoyl dehydrogenase: lpdA.
Pyruvate => Acetyl-CoA. Pyruvate + CoA + NAD+ <=> Acetyl-CoA + CO2 + NADH + H+ (R00209, EC 1.2.1.104). Catalysed by pyruvate dehydrogenase E1 component subunit alpha: LPB404_05570; pyruvate dehydrogenase E1 component subunit beta: LPB404_05575; dihydrolipoyl dehydrogenase: lpdA; pyruvate dehydrogenase E2 component (dihydrolipoyllysine-residue acetyltransferase): LPB404_05580.
(S)-2-Acetolactate => (R)-Acetoin. (S)-2-Acetolactate <=> (R)-Acetoin + CO2 (R02948, EC 4.1.1.5). Catalysed by acetolactate decarboxylase: budA (LPB404_07070).
3-Methyl-2-oxobutanoic acid => 2-Methylpropanoyl-CoA. 3-Methyl-2-oxobutanoic acid + CoA + NAD+ <=> 2-Methylpropanoyl-CoA + CO2 + NADH + H+ (R01210, EC 1.2.1.25). Catalysed by dihydrolipoyl dehydrogenase: lpdA.
2-Oxobutanoate <=> (S)-2-Aminobutanoate. (S)-2-Aminobutanoate + 2-Oxoglutarate <=> 2-Oxobutanoate + L-Glutamate (R10991, EC 2.6.1.42). Catalysed by branched-chain amino acid aminotransferase: LPB404_05345.
(S)-3-Methyl-2-oxopentanoic acid => (S)-2-Methylbutanoyl-CoA. (S)-3-Methyl-2-oxopentanoic acid + CoA + NAD+ <=> (S)-2-Methylbutanoyl-CoA + CO2 + NADH + H+ (R03171, EC 1.2.1.25). Catalysed by dihydrolipoyl dehydrogenase: lpdA.
alpha-Isopropylmalate => (2R,3S)-3-Isopropylmalate. (2R,3S)-3-Isopropylmalate <=> alpha-Isopropylmalate (R10170, EC 4.2.1.33). Catalysed by 3-isopropylmalate/(R)-2-methylmalate dehydratase large subunit: leuC; 3-isopropylmalate/(R)-2-methylmalate dehydratase small subunit: leuD.
(2R,3S)-3-Isopropylmalate => 4-Methyl-2-oxopentanoate. (2R,3S)-3-Isopropylmalate + NAD+ <=> 4-Methyl-2-oxopentanoate + CO2 + NADH + H+ (R10052, EC 1.1.1.85). Catalysed by 3-isopropylmalate dehydrogenase: leuB.
4-Methyl-2-oxopentanoate <=> L-Leucine. L-Leucine + 2-Oxoglutarate <=> 4-Methyl-2-oxopentanoate + L-Glutamate (R01090, EC 2.6.1.42). Catalysed by branched-chain amino acid aminotransferase: LPB404_05345.
4-Methyl-2-oxopentanoate => 3-Methylbutanoyl-CoA. 4-Methyl-2-oxopentanoate + CoA + NAD+ <=> 3-Methylbutanoyl-CoA + CO2 + NADH + H+ (R01651, EC 1.2.1.25). Catalysed by dihydrolipoyl dehydrogenase: lpdA.
2-(2'-Methylthio)ethylmalic acid <=> 3-(2'-Methylthio)ethylmalic acid (R08620, EC 4.2.1.170). Catalysed by 3-isopropylmalate/(R)-2-methylmalate dehydratase large subunit: leuC.
Links 2-Oxo-5-methylthiopentanoic acid and Homomethionine. 2-Oxo-5-methylthiopentanoic acid + L-Amino acid <=> Homomethionine + 2-Oxo acid (R08622, EC 2.6.1.-). Catalysed by branched-chain amino acid aminotransferase: LPB404_05345.
2-(3'-Methylthio)propylmalic acid <=> 3-(3'-Methylthio)propylmalic acid (R08624, EC 4.2.1.170). Catalysed by 3-isopropylmalate/(R)-2-methylmalate dehydratase large subunit: leuC.
Links 2-Oxo-6-methylthiohexanoic acid and Dihomomethionine. 2-Oxo-6-methylthiohexanoic acid + L-Amino acid <=> Dihomomethionine + 2-Oxo acid (R08626, EC 2.6.1.-). Catalysed by branched-chain amino acid aminotransferase: LPB404_05345.
2-(4'-Methylthio)butylmalic acid <=> 3-(4'-Methylthio)butylmalic acid (R08628, EC 4.2.1.170). Catalysed by 3-isopropylmalate/(R)-2-methylmalate dehydratase large subunit: leuC.
2-(5'-Methylthio)pentylmalic acid <=> 3-(5'-Methylthio)pentylmalic acid (R08634, EC 4.2.1.170). Catalysed by 3-isopropylmalate/(R)-2-methylmalate dehydratase large subunit: leuC.
2-(6'-Methylthio)hexylmalic acid <=> 3-(6'-Methylthio)hexylmalic acid (R08641, EC 4.2.1.170). Catalysed by 3-isopropylmalate/(R)-2-methylmalate dehydratase large subunit: leuC.
2-(7'-Methylthio)heptylmalic acid <=> 3-(7'-Methylthio)heptylmalic acid (R08645, EC 4.2.1.170). Catalysed by 3-isopropylmalate/(R)-2-methylmalate dehydratase large subunit: leuC.

## Modules complete in this genome
Valine/isoleucine biosynthesis, pyruvate => valine / 2-oxobutanoate => isoleucine (M00019)
Leucine biosynthesis, 2-oxoisovalerate => 2-oxoisocaproate (M00432)
Pyruvate oxidation, pyruvate => acetyl-CoA (M00307)
